CMP-legionaminate biosynthesis I in an organism or community that the file does not name
Subsystem of GCA_013304445.1 (dienerlab/2026_strain_course), a genome-scale metabolic model of an organism or community that the file does not name. It holds 3 reactions and 3 genes.

1. L-glutamine:D-fructose-6-phosphate isomerase (deaminating), EC 2.6.1.16
   L-Glutamine + D-fructose-6-phosphate <=> L-Glutamate + D-Glucosamine phosphate  (cytosol)
   Genes: JAAITA010000010_1_45

2. L-glutamine:D-fructose-6-phosphate isomerase (deaminating), EC 2.6.1.16
   L-Glutamine + 6-O-phosphonato-beta-D-fructofuranose <=> L-Glutamate + D-Glucosamine phosphate  (cytosol)
   Genes: JAAITA010000010_1_45

3. D-Glucosamine 1-phosphate 1,6-phosphomutase, EC 5.4.2.10
   D-Glucosamine1-phosphate <=> D-Glucosamine phosphate  (cytosol)
   Genes: JAAITA010000002_1_240 or JAAITA010000010_1_46

Genes: JAAITA010000010_1_45, JAAITA010000002_1_240, JAAITA010000010_1_46